A KEGG organism pathway
Organism: Bartonella apihabitans (Prokaryotes > Bacteria > Alphaproteobacteria > Bartonella) (part 2 of 2)
The steps and any description are KEGG's general ones. This genome's genes are matched to them by orthology.

## Further reactions
  trans,trans-Farnesyl diphosphate <=> di-trans,poly-cis-Undecaprenyl diphosphate. trans,trans-Farnesyl diphosphate + 8 Isopentenyl diphosphate <=> di-trans,poly-cis-Undecaprenyl diphosphate + 8 Diphosphate (R06447, EC 2.5.1.31). Catalysed by undecaprenyl diphosphate synthase: BBC0178_009850.
  trans,trans-Farnesyl diphosphate <=> all-trans-Octaprenyl diphosphate. trans,trans-Farnesyl diphosphate + 5 Isopentenyl diphosphate <=> all-trans-Octaprenyl diphosphate + 5 Diphosphate (R09248, EC 2.5.1.90). Catalysed by octaprenyl-diphosphate synthase: BBC0178_006790.
  Acyl-carrier protein + Malonyl-CoA <=> Malonyl-[acyl-carrier protein]. Malonyl-CoA + Acyl-carrier protein <=> CoA + Malonyl-[acyl-carrier protein] (R01626, EC 2.3.1.39). Catalysed by [acyl-carrier-protein] S-malonyltransferase: BBC0178_008550.
  Acetyl-CoA <=> Malonyl-CoA. ATP + Acetyl-CoA + HCO3- <=> ADP + Orthophosphate + Malonyl-CoA (R00742, EC 6.4.1.2). Catalysed by acetyl-CoA carboxylase, biotin carboxylase subunit: BBC0178_013510; acetyl-CoA carboxylase carboxyl transferase subunit alpha: BBC0178_000330; acetyl-CoA carboxylase carboxyl transferase subunit beta: BBC0178_001950; acetyl-CoA/propionyl-CoA/long-chain acyl-CoA carboxylase, biotin carboxylase, biotin carboxyl carrier protein: BBC0178_018630.
  Acetaldehyde <=> Acetate. Acetaldehyde + NAD+ + H2O <=> Acetate + NADH + H+ (R00710, EC 1.2.1.3). Catalysed by aldehyde dehydrogenase (NAD+): BBC0178_019920, BBC0178_019930.
  Acetate <=> Acetyl-CoA. ATP + Acetate + CoA <=> AMP + Diphosphate + Acetyl-CoA (R00235, EC 6.2.1.1). Catalysed by acetyl-CoA synthetase: BBC0178_021720.
  Malonyl-CoA <=> Dodecanoyl-[acyl-carrier protein]. Malonyl-CoA + Acetyl-CoA <=> Dodecanoyl-[acyl-carrier protein] (R11671). Catalysed by 3-oxoacyl-[acyl-carrier protein] reductase: BBC0178_008560, BBC0178_010570; enoyl-[acyl-carrier protein] reductase I: BBC0178_002990, BBC0178_006990; [acyl-carrier-protein] S-malonyltransferase: BBC0178_008550.
  L-Aspartate <=> Oxaloacetate. L-Aspartate + 2-Oxoglutarate <=> Oxaloacetate + L-Glutamate (R00355, EC 2.6.1.1). Catalysed by aspartate aminotransferase: BBC0178_016050.
  Oxaloacetate <=> Phosphoenolpyruvate. ATP + Oxaloacetate <=> ADP + Phosphoenolpyruvate + CO2 (R00341, EC 4.1.1.49). Catalysed by phosphoenolpyruvate carboxykinase (ATP): BBC0178_001520.
  Pyruvate <=> Phosphoenolpyruvate. ATP + Pyruvate <=> ADP + Phosphoenolpyruvate (R00200, EC 2.7.1.40). Catalysed by pyruvate kinase: BBC0178_021280.
  Pyruvate <=> Acetyl-CoA. Pyruvate + CoA + NAD+ <=> Acetyl-CoA + CO2 + NADH + H+ (R00209, EC 1.2.1.104). Catalysed by pyruvate dehydrogenase E1 component subunit alpha: BBC0178_009180; pyruvate dehydrogenase E1 component subunit beta: BBC0178_009190; dihydrolipoyl dehydrogenase: BBC0178_009220, BBC0178_022880; pyruvate dehydrogenase E2 component (dihydrolipoyllysine-residue acetyltransferase): BBC0178_009200.
  L-Tyrosine <=> 3-(4-Hydroxyphenyl)pyruvate. L-Tyrosine + 2-Oxoglutarate <=> 3-(4-Hydroxyphenyl)pyruvate + L-Glutamate (R00734, EC 2.6.1.1, 2.6.1.9). Catalysed by aspartate aminotransferase: BBC0178_016050; histidinol-phosphate aminotransferase: BBC0178_007860, BBC0178_022760.
  Dimethylallyl diphosphate <=> tRNA containing 6-isopentenyladenosine. Dimethylallyl diphosphate + tRNA adenine <=> Diphosphate + tRNA containing 6-isopentenyladenosine (R01122, EC 2.5.1.75). Catalysed by tRNA dimethylallyltransferase: BBC0178_010090.
  Dimethylallyl diphosphate <=> 1-Hydroxy-2-methyl-2-butenyl 4-diphosphate. Dimethylallyl diphosphate + 2 Oxidized ferredoxin + H2O <=> 1-Hydroxy-2-methyl-2-butenyl 4-diphosphate + 2 Reduced ferredoxin + 2 H+ (R08210, EC 1.17.7.4). Catalysed by 4-hydroxy-3-methylbut-2-en-1-yl diphosphate reductase: BBC0178_007150.
  (S)-2-Acetolactate <=> (R)-Acetoin. (S)-2-Acetolactate <=> (R)-Acetoin + CO2 (R02948, EC 4.1.1.5). Catalysed by acetolactate decarboxylase: BBC0178_022610.
  Diacetyl <=> (S)-Acetoin. Diacetyl + NADH + H+ <=> (S)-Acetoin + NAD+ (R09078, EC 1.1.1.304). Catalysed by meso-butanediol dehydrogenase / (S,S)-butanediol dehydrogenase / diacetyl reductase: BBC0178_018390.
  2-Oxoglutarate <=> Succinyl-CoA. 2-Oxoglutarate + CoA + NAD+ <=> Succinyl-CoA + CO2 + NADH + H+ (R08549, EC 1.2.1.105). Catalysed by 2-oxoglutarate dehydrogenase E1 component: BBC0178_022920; dihydrolipoyl dehydrogenase: BBC0178_009220, BBC0178_022880; 2-oxoglutarate dehydrogenase E2 component (dihydrolipoamide succinyltransferase): BBC0178_022910.
  L-Glutamate <=> 2-Oxoglutarate. 2 L-Glutamate + NADP+ <=> L-Glutamine + 2-Oxoglutarate + NADPH + H+ (R00114, EC 1.4.1.13). Catalysed by glutamate synthase (NADPH) large chain: BBC0178_010410; glutamate synthase (NADPH) small chain: BBC0178_010420.
  L-Glutamate <=> L-Glutamyl 5-phosphate. ATP + L-Glutamate <=> ADP + L-Glutamyl 5-phosphate (R00239, EC 2.7.2.11). Catalysed by glutamate 5-kinase: BBC0178_005640.
  L-Glutamate <=> N-Acetyl-L-glutamate. Acetyl-CoA + L-Glutamate <=> CoA + N-Acetyl-L-glutamate (R00259, EC 2.3.1.1). Catalysed by glutamate N-acetyltransferase / amino-acid N-acetyltransferase: BBC0178_006420.
  N-Acetyl-L-glutamate <=> N-Acetyl-L-glutamate 5-phosphate. ATP + N-Acetyl-L-glutamate <=> ADP + N-Acetyl-L-glutamate 5-phosphate (R02649, EC 2.7.2.8). Catalysed by acetylglutamate kinase: BBC0178_000570.
  Uroporphyrinogen I <=> Coproporphyrinogen I. Uroporphyrinogen I <=> Coproporphyrinogen I + 4 CO2 (R04972, EC 4.1.1.37). Catalysed by uroporphyrinogen decarboxylase: BBC0178_023110.
  Heme <=> Heme O. Heme + H2O + trans,trans-Farnesyl diphosphate <=> Heme O + Diphosphate (R07411, EC 2.5.1.141). Catalysed by heme o synthase: BBC0178_007130.
  Heme O <=> Heme A. Heme O + H2O + 2 Acceptor <=> Heme A + 2 Reduced acceptor (R07412, EC 1.17.99.9). Catalysed by heme a synthase: BBC0178_010190.
  3-Phospho-D-glycerate <=> 3-Phospho-D-glyceroyl phosphate. ATP + 3-Phospho-D-glycerate <=> ADP + 3-Phospho-D-glyceroyl phosphate (R01512, EC 2.7.2.3). Catalysed by phosphoglycerate kinase: BBC0178_021230.
  3-Phospho-D-glycerate <=> 3-Phosphonooxypyruvate. 3-Phospho-D-glycerate + NAD+ <=> 3-Phosphonooxypyruvate + NADH + H+ (R01513, EC 1.1.1.95). Catalysed by D-3-phosphoglycerate dehydrogenase / 2-oxoglutarate reductase: BBC0178_020040.
  L-Serine <=> Pyruvate. L-Serine <=> Pyruvate + Ammonia (R00220, EC 4.3.1.17, 4.3.1.19). Catalysed by L-serine dehydratase: BBC0178_009710; threonine dehydratase: BBC0178_014630.
  L-Serine <=> O-Phospho-L-serine. O-Phospho-L-serine + H2O <=> L-Serine + Orthophosphate (R00582, EC 3.1.3.3). Catalysed by phosphoserine phosphatase: BBC0178_010080.
  O-Phospho-L-serine <=> 3-Phosphonooxypyruvate. O-Phospho-L-serine + 2-Oxoglutarate <=> 3-Phosphonooxypyruvate + L-Glutamate (R04173, EC 2.6.1.52). Catalysed by phosphoserine aminotransferase: BBC0178_020050.
  L-Cystathionine <=> L-Homocysteine. L-Cystathionine + H2O <=> L-Homocysteine + Ammonia + Pyruvate (R01286, EC 4.4.1.13). Catalysed by cysteine-S-conjugate beta-lyase: BBC0178_012040.
  L-Homocysteine <=> L-Methionine. 5-Methyltetrahydrofolate + L-Homocysteine <=> Tetrahydrofolate + L-Methionine (R00946, EC 2.1.1.13). Catalysed by 5-methyltetrahydrofolate--homocysteine methyltransferase: BBC0178_017940.
  2-(2'-Methylthio)ethylmalic acid <=> 3-(2'-Methylthio)ethylmalic acid (R08620, EC 4.2.1.170). Catalysed by 3-isopropylmalate/(R)-2-methylmalate dehydratase large subunit: BBC0178_021990.
  2-Oxo-5-methylthiopentanoic acid <=> Homomethionine. 2-Oxo-5-methylthiopentanoic acid + L-Amino acid <=> Homomethionine + 2-Oxo acid (R08622, EC 2.6.1.-). Catalysed by branched-chain amino acid aminotransferase: BBC0178_012430.
  D-Glycerate <=> 2-Phospho-D-glycerate. D-Glycerate + ATP <=> 2-Phospho-D-glycerate + ADP (R08572, EC 2.7.1.165). Catalysed by glycerate 2-kinase: BBC0178_020820.
  2-Phospho-D-glycerate <=> Phosphoenolpyruvate. 2-Phospho-D-glycerate <=> Phosphoenolpyruvate + H2O (R00658, EC 4.2.1.11). Catalysed by enolase 1/2/3: BBC0178_009150.
  2-Phospho-D-glycerate <=> 3-Phospho-D-glycerate (R01518, EC 5.4.2.11). Catalysed by 2,3-bisphosphoglycerate-dependent phosphoglycerate mutase: BBC0178_018180.
  Ammonia <=> L-Glutamine. L-Glutamine + H2O <=> L-Glutamate + Ammonia (R00256, EC 3.5.1.2, 6.3.5.5). Catalysed by carbamoyl-phosphate synthase large subunit: BBC0178_015890; carbamoyl-phosphate synthase small subunit: BBC0178_015860; phosphoribosylformylglycinamidine synthase subunit PurQ / glutaminase: BBC0178_012900.
  L-Proline <=> (S)-1-Pyrroline-5-carboxylate. L-Proline + NAD+ <=> (S)-1-Pyrroline-5-carboxylate + NADH + H+ (R01248, EC 1.5.1.2). Catalysed by pyrroline-5-carboxylate reductase: BBC0178_017930.
  L-Proline <=> (S)-1-Pyrroline-5-carboxylate. L-Proline + NADP+ <=> (S)-1-Pyrroline-5-carboxylate + NADPH + H+ (R01251, EC 1.5.1.2). Catalysed by pyrroline-5-carboxylate reductase: BBC0178_017930.
  L-Proline <=> (S)-1-Pyrroline-5-carboxylate. L-Proline + Quinone <=> (S)-1-Pyrroline-5-carboxylate + Hydroquinone (R01253, EC 1.5.5.2). Catalysed by RHH-type transcriptional regulator, proline utilization regulon repressor / proline dehydrogenase / delta 1-pyrroline-5-carboxylate dehydrogenase: BBC0178_019880.
  ATP + Glycerol <=> ADP + sn-Glycerol 3-phosphate (R00847, EC 2.7.1.30). Catalysed by glycerol kinase: BBC0178_001900.
  Links D-Glyceraldehyde and D-Glycerate. D-Glyceraldehyde + NAD+ + H2O <=> D-Glycerate + NADH + H+ (R01752, EC 1.2.1.3). Catalysed by aldehyde dehydrogenase (NAD+): BBC0178_019920, BBC0178_019930.
  CDP-diacylglycerol <=> Phosphatidylserine. CDP-diacylglycerol + L-Serine <=> CMP + Phosphatidylserine (R01800, EC 2.7.8.8). Catalysed by CDP-diacylglycerol---serine O-phosphatidyltransferase: BBC0178_008430.
  Phosphatidylserine <=> Phosphatidylethanolamine. Phosphatidylserine <=> Phosphatidylethanolamine + CO2 (R02055, EC 4.1.1.65). Catalysed by phosphatidylserine decarboxylase: BBC0178_008420.
  Phosphatidate <=> CDP-diacylglycerol. CTP + Phosphatidate <=> Diphosphate + CDP-diacylglycerol (R01799, EC 2.7.7.41). Catalysed by phosphatidate cytidylyltransferase: BBC0178_009860.
  CDP-diacylglycerol <=> Phosphatidylcholine. CDP-diacylglycerol + Choline <=> CMP + Phosphatidylcholine (R05794, EC 2.7.8.24). Catalysed by phosphatidylcholine synthase: BBC0178_010130.
  Phosphatidate <=> 1-Acyl-sn-glycerol 3-phosphate. Phosphatidate + CoA <=> 1-Acyl-sn-glycerol 3-phosphate + Acyl-CoA (R02241, EC 2.3.1.51). Catalysed by 1-acyl-sn-glycerol-3-phosphate acyltransferase: BBC0178_022520.
  ADP <=> ATP. ATP + NDP <=> ADP + Nucleoside triphosphate (R00331, EC 2.7.4.6). Catalysed by nucleoside-diphosphate kinase: BBC0178_008770.
  L-Glutamate 5-semialdehyde <=> L-Glutamyl 5-phosphate. L-Glutamate 5-semialdehyde + Orthophosphate + NADP+ <=> L-Glutamyl 5-phosphate + NADPH + H+ (R03313, EC 1.2.1.41). Catalysed by glutamate-5-semialdehyde dehydrogenase: BBC0178_005650.
  N-Acetyl-L-glutamate 5-semialdehyde <=> N-Acetyl-L-glutamate 5-phosphate. N-Acetyl-L-glutamate 5-semialdehyde + Orthophosphate + NADP+ <=> N-Acetyl-L-glutamate 5-phosphate + NADPH + H+ (R03443, EC 1.2.1.38). Catalysed by N-acetyl-gamma-glutamyl-phosphate reductase: BBC0178_010200.
  L-Ornithine <=> Putrescine. L-Ornithine <=> Putrescine + CO2 (R00670, EC 4.1.1.17). Catalysed by ornithine decarboxylase: BBC0178_019110.
  sn-Glycerol 3-phosphate <=> Glycerone phosphate. sn-Glycerol 3-phosphate + NAD+ <=> Glycerone phosphate + NADH + H+ (R00842, EC 1.1.1.94). Catalysed by glycerol-3-phosphate dehydrogenase (NAD(P)+): BBC0178_022390.
  sn-Glycerol 3-phosphate <=> Glycerone phosphate. sn-Glycerol 3-phosphate + NADP+ <=> Glycerone phosphate + NADPH + H+ (R00844, EC 1.1.1.94). Catalysed by glycerol-3-phosphate dehydrogenase (NAD(P)+): BBC0178_022390.
  sn-Glycerol 3-phosphate <=> Glycerone phosphate. sn-Glycerol 3-phosphate + FAD <=> Glycerone phosphate + FADH2 (R00848, EC 1.1.5.3). Catalysed by glycerol-3-phosphate dehydrogenase: BBC0178_001880.
  sn-Glycerol 3-phosphate <=> 1-Acyl-sn-glycerol 3-phosphate. Acyl phosphate + sn-Glycerol 3-phosphate <=> 1-Acyl-sn-glycerol 3-phosphate + Orthophosphate (R12241, EC 2.3.1.275). Catalysed by acyl phosphate:glycerol-3-phosphate acyltransferase: BBC0178_013250.
  D-Ribulose 5-phosphate <=> D-Xylulose 5-phosphate (R01529, EC 5.1.3.1). Catalysed by ribulose-phosphate 3-epimerase: BBC0178_012820.
  2-Polyprenyl-6-methoxyphenol <=> 2-Polyprenyl-6-methoxy-1,4-benzoquinone. 2-Polyprenyl-6-methoxyphenol + Oxygen <=> 2-Polyprenyl-6-methoxy-1,4-benzoquinone + H2O (R08773, EC 1.14.13.-). Catalysed by 2-octaprenyl-6-methoxyphenol hydroxylase: BBC0178_010120, BBC0178_021930.
  2-Polyprenyl-6-methoxy-1,4-benzoquinone <=> 2-Polyprenyl-3-methyl-6-methoxy-1,4-benzoquinone. 2-Polyprenyl-6-methoxy-1,4-benzoquinone + S-Adenosyl-L-methionine <=> 2-Polyprenyl-3-methyl-6-methoxy-1,4-benzoquinone + S-Adenosyl-L-homocysteine (R08774). Catalysed by demethylmenaquinone methyltransferase / 2-methoxy-6-polyprenyl-1,4-benzoquinol methylase: BBC0178_002050.
  D-Fructose 1,6-bisphosphate <=> Glycerone phosphate + D-Glyceraldehyde 3-phosphate (R01068, EC 4.1.2.13). Catalysed by fructose-bisphosphate aldolase, class I: BBC0178_021220.
  D-Glyceraldehyde 3-phosphate <=> Glycerone phosphate (R01015, EC 5.3.1.1). Catalysed by triosephosphate isomerase (TIM): BBC0178_009100.
  D-Glyceraldehyde 3-phosphate <=> 3-Phospho-D-glyceroyl phosphate. D-Glyceraldehyde 3-phosphate + Orthophosphate + NAD+ <=> 3-Phospho-D-glyceroyl phosphate + NADH + H+ (R01061, EC 1.2.1.12). Catalysed by glyceraldehyde 3-phosphate dehydrogenase (phosphorylating): BBC0178_021240.
  D-Glyceraldehyde 3-phosphate + D-Fructose 6-phosphate <=> D-Erythrose 4-phosphate + D-Xylulose 5-phosphate. D-Fructose 6-phosphate + D-Glyceraldehyde 3-phosphate <=> D-Erythrose 4-phosphate + D-Xylulose 5-phosphate (R01067, EC 2.2.1.1). Catalysed by transketolase: BBC0178_021250.
  D-Glyceraldehyde 3-phosphate + Sedoheptulose 7-phosphate <=> D-Xylulose 5-phosphate + D-Ribose 5-phosphate. Sedoheptulose 7-phosphate + D-Glyceraldehyde 3-phosphate <=> D-Ribose 5-phosphate + D-Xylulose 5-phosphate (R01641, EC 2.2.1.1). Catalysed by transketolase: BBC0178_021250.
  D-Ribose 5-phosphate <=> 5-Phospho-alpha-D-ribose 1-diphosphate. ATP + D-Ribose 5-phosphate <=> AMP + 5-Phospho-alpha-D-ribose 1-diphosphate (R01049, EC 2.7.6.1). Catalysed by ribose-phosphate pyrophosphokinase: BBC0178_016300.
  D-Ribose 5-phosphate <=> D-Ribulose 5-phosphate (R01056, EC 5.3.1.6). Catalysed by ribose 5-phosphate isomerase A: BBC0178_010880.
  D-Glyceraldehyde 3-phosphate + Sedoheptulose 7-phosphate <=> D-Erythrose 4-phosphate + D-Fructose 6-phosphate. Sedoheptulose 7-phosphate + D-Glyceraldehyde 3-phosphate <=> D-Erythrose 4-phosphate + D-Fructose 6-phosphate (R08575, EC 2.2.1.2). Catalysed by transaldolase: BBC0178_021660.
  D-Fructose 6-phosphate <=> D-Fructose 1,6-bisphosphate. D-Fructose 1,6-bisphosphate + H2O <=> D-Fructose 6-phosphate + Orthophosphate (R00762, EC 3.1.3.11). Catalysed by fructose-1,6-bisphosphatase II / sedoheptulose-1,7-bisphosphatase: BBC0178_012440.
  2-Oxoadipate <=> Glutaryl-CoA. 2-Oxoadipate + CoA + NAD+ <=> Glutaryl-CoA + CO2 + NADH + H+ (R01933, EC 1.2.1.-). Catalysed by dihydrolipoyl dehydrogenase: BBC0178_009220, BBC0178_022880; 2-oxoglutarate dehydrogenase E2 component (dihydrolipoamide succinyltransferase): BBC0178_022910.
  Indole <=> L-Tryptophan. L-Serine + Indole <=> L-Tryptophan + H2O (R00674, EC 4.2.1.20). Catalysed by tryptophan synthase alpha chain: BBC0178_001960; tryptophan synthase beta chain: BBC0178_001970.
  Shikimate <=> 3-Dehydroshikimate. Shikimate + PQQ <=> 3-Dehydroshikimate + PQQH2 (R02415, EC 1.1.5.8). Catalysed by quinate dehydrogenase (quinone): BBC0178_003270, BBC0178_014530.
  L-Arginine <=> Urea + L-Ornithine. L-Arginine + H2O <=> L-Ornithine + Urea (R00551, EC 3.5.3.1). Catalysed by arginase: BBC0178_022050.
  Propanoyl-CoA <=> (S)-Methylmalonyl-CoA. ATP + Propanoyl-CoA + HCO3- <=> ADP + Orthophosphate + (S)-Methylmalonyl-CoA (R01859, EC 6.4.1.3). Catalysed by propionyl-CoA carboxylase alpha subunit: BBC0178_000500; propionyl-CoA carboxylase beta subunit: BBC0178_000510; acetyl-CoA/propionyl-CoA/long-chain acyl-CoA carboxylase, biotin carboxylase, biotin carboxyl carrier protein: BBC0178_018630.
  Prephenate <=> 3-(4-Hydroxyphenyl)pyruvate. Prephenate + NAD+ <=> 3-(4-Hydroxyphenyl)pyruvate + CO2 + NADH + H+ (R01728, EC 1.3.1.12). Catalysed by cyclohexadieny/prephenate dehydrogenase: BBC0178_022770.
  Isocitrate <=> Oxalosuccinate. Isocitrate + NADP+ <=> Oxalosuccinate + NADPH + H+ (R01899, EC 1.1.1.42). Catalysed by isocitrate dehydrogenase: BBC0178_013610.
  Oxalosuccinate <=> 2-Oxoglutarate. Oxalosuccinate <=> 2-Oxoglutarate + CO2 (R00268, EC 1.1.1.42). Catalysed by isocitrate dehydrogenase: BBC0178_013610.
  (S)-Malate <=> Fumarate. (S)-Malate <=> Fumarate + H2O (R01082, EC 4.2.1.2). Catalysed by fumarate hydratase, class II: BBC0178_004900.
  D-Glucose 1-phosphate <=> alpha-D-Glucose 6-phosphate (R00959, EC 5.4.2.2). Catalysed by phosphoglucomutase: BBC0178_004890.
  alpha-D-Glucose 6-phosphate <=> beta-D-Glucose 6-phosphate (R02739, EC 5.3.1.9). Catalysed by glucose-6-phosphate isomerase: BBC0178_016800.
  beta-D-Glucose 6-phosphate <=> D-Glucono-1,5-lactone 6-phosphate. beta-D-Glucose 6-phosphate + NADP+ <=> D-Glucono-1,5-lactone 6-phosphate + NADPH + H+ (R02736, EC 1.1.1.363, 1.1.1.49). Catalysed by glucose-6-phosphate 1-dehydrogenase: BBC0178_019770.
  D-Glucono-1,5-lactone 6-phosphate <=> 6-Phospho-D-gluconate. D-Glucono-1,5-lactone 6-phosphate + H2O <=> 6-Phospho-D-gluconate (R02035, EC 3.1.1.31). Catalysed by 6-phosphogluconolactonase: BBC0178_019760.
  beta-D-Glucose 6-phosphate <=> D-Glucono-1,5-lactone 6-phosphate. beta-D-Glucose 6-phosphate + NAD+ <=> D-Glucono-1,5-lactone 6-phosphate + NADH + H+ (R10907, EC 1.1.1.363). Catalysed by glucose-6-phosphate 1-dehydrogenase: BBC0178_019770.
  alpha-D-Glucose 6-phosphate <=> beta-D-Fructose 6-phosphate (R02740, EC 5.3.1.9). Catalysed by glucose-6-phosphate isomerase: BBC0178_016800.
  alpha-D-Glucose 6-phosphate <=> D-Fructose 6-phosphate (R13199, EC 5.3.1.9). Catalysed by glucose-6-phosphate isomerase: BBC0178_016800.
  D-Glucose 1-phosphate <=> D-Glucose 6-phosphate (R08639, EC 5.4.2.2). Catalysed by phosphoglucomutase: BBC0178_004890.
  D-Glucose 6-phosphate <=> D-Glucose. ATP + D-Glucose <=> ADP + D-Glucose 6-phosphate (R00299, EC 2.7.1.2). Catalysed by glucokinase: BBC0178_018120.
  D-Glucose 6-phosphate <=> D-Fructose 6-phosphate (R00771, EC 5.3.1.9). Catalysed by glucose-6-phosphate isomerase: BBC0178_016800.
  1D-myo-Inositol 3-phosphate <=> myo-Inositol. 1D-myo-Inositol 3-phosphate + H2O <=> myo-Inositol + Orthophosphate (R01187, EC 3.1.3.25). Catalysed by myo-inositol-1(or 4)-monophosphatase: BBC0178_003370, BBC0178_021100.
  L-Homoserine <=> O-Succinyl-L-homoserine. Succinyl-CoA + L-Homoserine <=> CoA + O-Succinyl-L-homoserine (R01777, EC 2.3.1.46). Catalysed by homoserine O-acetyltransferase/O-succinyltransferase: BBC0178_022750.
  Succinate <=> Succinyl-CoA. ATP + Succinate + CoA <=> ADP + Orthophosphate + Succinyl-CoA (R00405, EC 6.2.1.5). Catalysed by succinyl-CoA synthetase alpha subunit: BBC0178_022930; succinyl-CoA synthetase beta subunit: BBC0178_022940.
  Succinate <=> Fumarate. Quinone + Succinate <=> Hydroquinone + Fumarate (R02164, EC 1.3.5.1). Catalysed by succinate dehydrogenase flavoprotein subunit: BBC0178_021950; succinate dehydrogenase iron-sulfur subunit: BBC0178_021940; succinate dehydrogenase cytochrome b subunit: BBC0178_021970; succinate dehydrogenase membrane anchor subunit: BBC0178_021960.
  Succinate <=> Succinyl-CoA. Succinyl-CoA + Acetate <=> Acetyl-CoA + Succinate (R10343, EC 2.8.3.18). Catalysed by succinyl-CoA:acetate CoA-transferase: BBC0178_017990.
  L-Threonine <=> 2-Oxobutanoate. L-Threonine <=> 2-Oxobutanoate + Ammonia (R00996, EC 4.3.1.19). Catalysed by threonine dehydratase: BBC0178_014630.
  Fe-coproporphyrin III <=> Coproporphyrin III. Fe-coproporphyrin III + 2 H+ <=> Coproporphyrin III + Fe2+ (R11329, EC 4.99.1.9). Catalysed by protoporphyrin/coproporphyrin ferrochelatase: BBC0178_006160.
  Aminofructose 6-phosphate <=> Iminoerythrose 4-phosphate. Aminofructose 6-phosphate + D-Ribose 5-phosphate <=> Iminoerythrose 4-phosphate + Sedoheptulose 7-phosphate (R06590, EC 2.2.1.1). Catalysed by transketolase: BBC0178_021250.
  AMP <=> ADP. ATP + AMP <=> 2 ADP (R00127, EC 2.7.4.3). Catalysed by adenylate kinase: BBC0178_014090.
  IMP <=> 1-(5'-Phosphoribosyl)-5-formamido-4-imidazolecarboxamide. IMP + H2O <=> 1-(5'-Phosphoribosyl)-5-formamido-4-imidazolecarboxamide (R01127, EC 3.5.4.10). Catalysed by phosphoribosylaminoimidazolecarboxamide formyltransferase / IMP cyclohydrolase: BBC0178_022190.
  IMP <=> Xanthosine 5'-phosphate. IMP + NAD+ + H2O <=> Xanthosine 5'-phosphate + NADH + H+ (R01130, EC 1.1.1.205). Catalysed by IMP dehydrogenase: BBC0178_006040.
  Xanthosine 5'-phosphate <=> Xanthine. Xanthosine 5'-phosphate + Diphosphate <=> Xanthine + 5-Phospho-alpha-D-ribose 1-diphosphate (R02142, EC 2.4.2.22, 2.4.2.8). Catalysed by hypoxanthine phosphoribosyltransferase: BBC0178_021770; xanthine phosphoribosyltransferase: BBC0178_011630.
  Xanthosine 5'-phosphate <=> Xanthosine. Xanthosine 5'-phosphate + H2O <=> Xanthosine + Orthophosphate (R02719, EC 3.1.3.5). Catalysed by 5'/3'-nucleotidase: BBC0178_008970.
  L-Asparagine <=> L-Aspartate. L-Asparagine + H2O <=> L-Aspartate + Ammonia (R00485, EC 3.5.1.1). Catalysed by L-asparaginase: BBC0178_000900; L-asparaginase / beta-aspartyl-peptidase: BBC0178_018560.
  Ethanol <=> Acetaldehyde. Ethanol + NADP+ <=> Acetaldehyde + NADPH + H+ (R00746, EC 1.1.1.2). Catalysed by alcohol dehydrogenase (NADP+): BBC0178_004450, BBC0178_017400.
  Ethanol <=> Acetaldehyde. Ethanol + NAD+ <=> Acetaldehyde + NADH + H+ (R00754, EC 1.1.1.1). Catalysed by alcohol dehydrogenase: BBC0178_010510; alcohol dehydrogenase, propanol-preferring: BBC0178_012160.
  5-Phosphoribosylamine <=> 5-Phospho-alpha-D-ribose 1-diphosphate. 5-Phosphoribosylamine + Diphosphate + L-Glutamate <=> L-Glutamine + 5-Phospho-alpha-D-ribose 1-diphosphate + H2O (R01072, EC 2.4.2.14). Catalysed by amidophosphoribosyltransferase: BBC0178_008450.
  L-Leucine <=> 4-Methyl-2-oxopentanoate. L-Leucine + 2-Oxoglutarate <=> 4-Methyl-2-oxopentanoate + L-Glutamate (R01090, EC 2.6.1.42). Catalysed by branched-chain amino acid aminotransferase: BBC0178_012430.
  beta-D-Glucose <=> beta-D-Glucose 6-phosphate. ATP + beta-D-Glucose <=> ADP + beta-D-Glucose 6-phosphate (R01600, EC 2.7.1.2). Catalysed by glucokinase: BBC0178_018120.
  Apo-[acyl-carrier protein] <=> Acyl-carrier protein. CoA + Apo-[acyl-carrier protein] <=> Adenosine 3',5'-bisphosphate + Acyl-carrier protein (R01625, EC 2.7.8.7). Catalysed by holo-[acyl-carrier protein] synthase: BBC0178_008180.
  alpha-D-Glucose <=> alpha-D-Glucose 6-phosphate. ATP + alpha-D-Glucose <=> ADP + alpha-D-Glucose 6-phosphate (R01786, EC 2.7.1.2). Catalysed by glucokinase: BBC0178_018120.
  N-Acetylornithine <=> N-Acetyl-L-glutamate 5-semialdehyde. N-Acetylornithine + 2-Oxoglutarate <=> N-Acetyl-L-glutamate 5-semialdehyde + L-Glutamate (R02283, EC 2.6.1.11). Catalysed by acetylornithine/N-succinyldiaminopimelate aminotransferase: BBC0178_002550.
  (R,R)-Butane-2,3-diol <=> (R)-Acetoin. (R,R)-Butane-2,3-diol + NAD+ <=> (R)-Acetoin + NADH + H+ (R02946, EC 1.1.1.4). Catalysed by meso-butanediol dehydrogenase / (S,S)-butanediol dehydrogenase / diacetyl reductase: BBC0178_018390.
  (S,S)-Butane-2,3-diol <=> (S)-Acetoin. (S,S)-Butane-2,3-diol + NAD+ <=> (S)-Acetoin + NADH + H+ (R03707, EC 1.1.1.76). Catalysed by meso-butanediol dehydrogenase / (S,S)-butanediol dehydrogenase / diacetyl reductase: BBC0178_018390.
  5-Phosphoribosylamine <=> 5'-Phosphoribosylglycinamide. ATP + 5-Phosphoribosylamine + Glycine <=> ADP + Orthophosphate + 5'-Phosphoribosylglycinamide (R04144, EC 6.3.4.13). Catalysed by phosphoribosylamine---glycine ligase: BBC0178_006930.
  5'-Phosphoribosylglycinamide <=> 5'-Phosphoribosyl-N-formylglycinamide. 10-Formyltetrahydrofolate + 5'-Phosphoribosylglycinamide <=> Tetrahydrofolate + 5'-Phosphoribosyl-N-formylglycinamide (R04325, EC 2.1.2.2). Catalysed by phosphoribosylglycinamide formyltransferase 1: BBC0178_012680.
  5'-Phosphoribosyl-N-formylglycinamide <=> 2-(Formamido)-N1-(5'-phosphoribosyl)acetamidine. ATP + 5'-Phosphoribosyl-N-formylglycinamide + L-Glutamine + H2O <=> ADP + Orthophosphate + 2-(Formamido)-N1-(5'-phosphoribosyl)acetamidine + L-Glutamate (R04463, EC 6.3.5.3). Catalysed by phosphoribosylformylglycinamidine synthase subunit PurS: BBC0178_012890; phosphoribosylformylglycinamidine synthase subunit PurQ / glutaminase: BBC0178_012900; phosphoribosylformylglycinamidine synthase subunit PurL: BBC0178_012930.
  2-(Formamido)-N1-(5'-phosphoribosyl)acetamidine <=> Aminoimidazole ribotide. ATP + 2-(Formamido)-N1-(5'-phosphoribosyl)acetamidine <=> ADP + Orthophosphate + Aminoimidazole ribotide (R04208, EC 6.3.3.1). Catalysed by phosphoribosylformylglycinamidine cyclo-ligase: BBC0178_012670.
  Aminoimidazole ribotide <=> 5-Carboxyamino-1-(5-phospho-D-ribosyl)imidazole. ATP + Aminoimidazole ribotide + HCO3- <=> ADP + Orthophosphate + 5-Carboxyamino-1-(5-phospho-D-ribosyl)imidazole (R07404, EC 6.3.4.18). Catalysed by 5-(carboxyamino)imidazole ribonucleotide synthase: BBC0178_021000.
  5-Carboxyamino-1-(5-phospho-D-ribosyl)imidazole <=> 1-(5-Phospho-D-ribosyl)-5-amino-4-imidazolecarboxylate (R07405, EC 5.4.99.18). Catalysed by 5-(carboxyamino)imidazole ribonucleotide mutase: BBC0178_020990.
  1-(5-Phospho-D-ribosyl)-5-amino-4-imidazolecarboxylate <=> 1-(5'-Phosphoribosyl)-5-amino-4-(N-succinocarboxamide)-imidazole. ATP + 1-(5-Phospho-D-ribosyl)-5-amino-4-imidazolecarboxylate + L-Aspartate <=> ADP + Orthophosphate + 1-(5'-Phosphoribosyl)-5-amino-4-(N-succinocarboxamide)-imidazole (R04591, EC 6.3.2.6). Catalysed by phosphoribosylaminoimidazole-succinocarboxamide synthase: BBC0178_012870.
  1-(5'-Phosphoribosyl)-5-amino-4-(N-succinocarboxamide)-imidazole <=> 1-(5'-Phosphoribosyl)-5-amino-4-imidazolecarboxamide. 1-(5'-Phosphoribosyl)-5-amino-4-(N-succinocarboxamide)-imidazole <=> Fumarate + 1-(5'-Phosphoribosyl)-5-amino-4-imidazolecarboxamide (R04559, EC 4.3.2.2). Catalysed by adenylosuccinate lyase: BBC0178_012830.
  1-(5'-Phosphoribosyl)-5-amino-4-imidazolecarboxamide <=> 1-(5'-Phosphoribosyl)-5-formamido-4-imidazolecarboxamide. 10-Formyltetrahydrofolate + 1-(5'-Phosphoribosyl)-5-amino-4-imidazolecarboxamide <=> Tetrahydrofolate + 1-(5'-Phosphoribosyl)-5-formamido-4-imidazolecarboxamide (R04560, EC 2.1.2.3). Catalysed by phosphoribosylaminoimidazolecarboxamide formyltransferase / IMP cyclohydrolase: BBC0178_022190.
  2-Octaprenyl-6-methoxy-1,4-benzoquinone <=> 2-Octaprenyl-3-methyl-6-methoxy-1,4-benzoquinone. 2-Octaprenyl-6-methoxy-1,4-benzoquinone + S-Adenosyl-L-methionine <=> 2-Octaprenyl-3-methyl-6-methoxy-1,4-benzoquinone + S-Adenosyl-L-homocysteine (R04990). Catalysed by demethylmenaquinone methyltransferase / 2-methoxy-6-polyprenyl-1,4-benzoquinol methylase: BBC0178_002050.
  2-Octaprenyl-3-methyl-5-hydroxy-6-methoxy-1,4-benzoquinone <=> Ubiquinone-8. 2-Octaprenyl-3-methyl-5-hydroxy-6-methoxy-1,4-benzoquinone + S-Adenosyl-L-methionine <=> Ubiquinone-8 + S-Adenosyl-L-homocysteine (R05614, EC 2.1.1.64). Catalysed by 2-polyprenyl-6-hydroxyphenyl methylase / 3-demethylubiquinone-9 3-methyltransferase: BBC0178_006330.
  Ethanol <=> Acetaldehyde. Ethanol + Ubiquinone <=> Acetaldehyde + Ubiquinol (R09479, EC 1.1.5.5). Catalysed by alcohol dehydrogenase (quinone), cytochrome c subunit: BBC0178_022530.
  meso-2,3-Butanediol <=> (R)-Acetoin. meso-2,3-Butanediol + NAD+ <=> (R)-Acetoin + NADH + H+ (R10505, EC 1.1.1.-). Catalysed by meso-butanediol dehydrogenase / (S,S)-butanediol dehydrogenase / diacetyl reductase: BBC0178_018390.
  Very-long-chain acyl-CoA <=> Very-long-chain alpha-carboxyacyl-CoA. ATP + Very-long-chain acyl-CoA + HCO3- <=> ADP + Orthophosphate + Very-long-chain alpha-carboxyacyl-CoA (R13256, EC 6.4.1.-). Catalysed by acetyl-CoA/propionyl-CoA/long-chain acyl-CoA carboxylase, biotin carboxylase, biotin carboxyl carrier protein: BBC0178_018630.
  UDP-glucose <=> D-Glucose 1-phosphate. UTP + D-Glucose 1-phosphate <=> Diphosphate + UDP-glucose (R00289, EC 2.7.7.9). Catalysed by UTP--glucose-1-phosphate uridylyltransferase: BBC0178_005880.
  Prephytoene diphosphate <=> all-trans-Phytoene + Diphosphate (R07270, EC 2.5.1.32). Catalysed by 15-cis-phytoene synthase: BBC0178_009040.
  Enzyme N6-(dihydrolipoyl)lysine + NAD+ <=> Enzyme N6-(lipoyl)lysine + NADH + H+ (R07618, EC 1.8.1.4). Catalysed by dihydrolipoyl dehydrogenase: BBC0178_009220, BBC0178_022880.

## Other genes on the map
  BBC0178_007330: pyruvate phosphate dikinase [K01006; EC 2.7.9.1]
  BBC0178_010290: phosphate:acyl-[acyl carrier protein] acyltransferase [K03621; EC 2.3.1.274]

The pathway described above: Biosynthesis of secondary metabolites - Bartonella apihabitans
KEGG pathway bapa01110

## Modules complete in this genome
  Valine/isoleucine biosynthesis, pyruvate => valine / 2-oxobutanoate => isoleucine (M00019)
  Cysteine biosynthesis, serine => cysteine (M00021)
  Shikimate pathway, phosphoenolpyruvate + erythrose-4P => chorismate (M00022)
  Tryptophan biosynthesis, chorismate => tryptophan (M00023)
  Threonine biosynthesis, aspartate => homoserine => threonine (M00018)
  Leucine biosynthesis, 2-oxoisovalerate => 2-oxoisocaproate (M00432)
  dTDP-L-Rha biosynthesis, Glc-1P => dTDP-L-Rha (M00793)
